filtered-Reactions.tbl (DriesClose/Validation-PaRMMoSaHN): folate transformations I
Organism: an organism or community that the file does not name
5 reactions and 3 genes.

- NADP + 5-10-Methylenetetrahydrofolate <=> NADPH + 5-10-Methenyltetrahydrofolate in the cytosol. 5,10-methylenetetrahydrofolate:NADP+ oxidoreductase (EC 1.5.1.5), encoded by KDHFCO_08795.
- H2O + 5-10-Methenyltetrahydrofolate <=> H+ + 10-Formyltetrahydrofolate in the cytosol. 5,10-Methenyltetrahydrofolate 5-hydrolase(decyclizing) (EC 3.5.4.9), encoded by KDHFCO_08795.
- ATP + Formate + Tetrahydrofolate => Phosphate + ADP + 10-Formyltetrahydrofolate in the cytosol. Formate:tetrahydrofolate ligase (ADP-forming) (EC 6.3.4.3), encoded by KDHFCO_08270.
- H2O + Glycine + 5-10-Methylenetetrahydrofolate <=> L-Serine + Tetrahydrofolate in the cytosol. 5,10-Methylenetetrahydrofolate:glycine hydroxymethyltransferase (EC 2.1.2.1), encoded by KDHFCO_02995.
- L-Serine + H4MPT => H2O + Glycine + 5,10-Methylenetetrahydromethanopterin in the cytosol. 5,10-methylenetetrahydromethanopterin:glycine hydroxymethyltransferase (EC 2.1.2.1), encoded by KDHFCO_02995. Closed in the default model.